A KEGG organism pathway
Organism: Mycolicibacter minnesotensis (Prokaryotes > Bacteria > Actinomycetota > Mycolicibacter)
Genes are placed on KEGG's reference pathway by orthology. The organism may not use every step.

[Reaction sequence 1]
1. D-Fructose 6-phosphate => D-Glucosamine 6-phosphate. L-Glutamine + D-Fructose 6-phosphate <=> L-Glutamate + D-Glucosamine 6-phosphate (R00768, EC 2.6.1.16). Catalysed by glutamine---fructose-6-phosphate transaminase (isomerizing): glmS (MMIN_09510).
2. D-Glucosamine 6-phosphate => alpha-D-Glucosamine 1-phosphate. alpha-D-Glucosamine 1-phosphate <=> D-Glucosamine 6-phosphate (R02060, EC 5.4.2.10). Catalysed by phosphoglucosamine mutase: glmM (MMIN_09620).
3. alpha-D-Glucosamine 1-phosphate => N-Acetyl-alpha-D-glucosamine 1-phosphate. Acetyl-CoA + alpha-D-Glucosamine 1-phosphate <=> CoA + N-Acetyl-alpha-D-glucosamine 1-phosphate (R05332, EC 2.3.1.157). Catalysed by bifunctional UDP-N-acetylglucosamine pyrophosphorylase / glucosamine-1-phosphate N-acetyltransferase: glmU (MMIN_26190).
4. N-Acetyl-alpha-D-glucosamine 1-phosphate => UDP-N-acetyl-alpha-D-glucosamine. UTP + N-Acetyl-alpha-D-glucosamine 1-phosphate <=> Diphosphate + UDP-N-acetyl-alpha-D-glucosamine (R00416, EC 2.7.7.23). Catalysed by bifunctional UDP-N-acetylglucosamine pyrophosphorylase / glucosamine-1-phosphate N-acetyltransferase: glmU.
5. UDP-N-acetyl-alpha-D-glucosamine => UDP-N-acetyl-3-(1-carboxyvinyl)-D-glucosamine. Phosphoenolpyruvate + UDP-N-acetyl-alpha-D-glucosamine <=> UDP-N-acetyl-3-(1-carboxyvinyl)-D-glucosamine + Orthophosphate (R00660, EC 2.5.1.7). Catalysed by UDP-N-acetylglucosamine 1-carboxyvinyltransferase: murA (MMIN_29130).
6. UDP-N-acetyl-3-(1-carboxyvinyl)-D-glucosamine => UDP-N-acetylmuramate. UDP-N-acetylmuramate + NAD+ <=> UDP-N-acetyl-3-(1-carboxyvinyl)-D-glucosamine + NADH + H+ (R03191, EC 1.3.1.98). Catalysed by UDP-N-acetylmuramate dehydrogenase: murB (MMIN_21840). Alternatively: UDP-N-acetylmuramate + NADP+ <=> UDP-N-acetyl-3-(1-carboxyvinyl)-D-glucosamine + NADPH + H+ (R03192, EC 1.3.1.98). Catalysed by UDP-N-acetylmuramate dehydrogenase: murB.

[Reaction sequence 2]
1. D-Glucose 1-phosphate => dTDP-glucose. dTTP + D-Glucose 1-phosphate <=> Diphosphate + dTDP-glucose (R02328, EC 2.7.7.24). Catalysed by glucose-1-phosphate thymidylyltransferase: rmlA (MMIN_20390).
2. dTDP-glucose => dTDP-4-oxo-6-deoxy-D-glucose. dTDP-glucose <=> dTDP-4-oxo-6-deoxy-D-glucose + H2O (R06513, EC 4.2.1.46). Catalysed by dTDP-glucose 4,6-dehydratase: rmlB (MMIN_09890).
3. dTDP-4-oxo-6-deoxy-D-glucose <=> dTDP-4-dehydro-beta-L-rhamnose (R06514, EC 5.1.3.13). Catalysed by dTDP-4-dehydrorhamnose 3,5-epimerase: rmlC (MMIN_09900).
4. dTDP-4-dehydro-beta-L-rhamnose => dTDP-L-rhamnose. dTDP-L-rhamnose + NADP+ <=> dTDP-4-dehydro-beta-L-rhamnose + NADPH + H+ (R02777, EC 1.1.1.133). Catalysed by dTDP-4-dehydrorhamnose reductase: rmlD (MMIN_07470).

[Reaction sequence 3]
1. D-Fructose 6-phosphate <=> D-Mannose 6-phosphate. D-Mannose 6-phosphate <=> D-Fructose 6-phosphate (R00772, EC 5.3.1.8). Catalysed by mannose-6-phosphate isomerase: manA (MMIN_07350).
2. D-Mannose 6-phosphate <=> D-Mannose 1-phosphate (R01818, EC 5.4.2.8). Catalysed by phosphomannomutase: manB_1 (MMIN_07370), pmmB (MMIN_08140).
3. D-Mannose 1-phosphate => GDP-mannose. GTP + D-Mannose 1-phosphate <=> Diphosphate + GDP-mannose (R00885, EC 2.7.7.13). Catalysed by mannose-1-phosphate guanylyltransferase: manB_2 (MMIN_07450).

[Reaction sequence 4]
1. alpha-D-Galactose => alpha-D-Galactose 1-phosphate. ATP + alpha-D-Galactose <=> ADP + alpha-D-Galactose 1-phosphate (R01092, EC 2.7.1.6). Catalysed by galactokinase: galK (MMIN_22770).
2. alpha-D-Galactose 1-phosphate => UDP-alpha-D-galactose. UDP-glucose + alpha-D-Galactose 1-phosphate <=> D-Glucose 1-phosphate + UDP-alpha-D-galactose (R00955, EC 2.7.7.12). Catalysed by UDPglucose--hexose-1-phosphate uridylyltransferase: galT (MMIN_22760).

[Reaction sequence 5]
1. UDP-glucose <=> UDP-alpha-D-galactose (R00291, EC 5.1.3.2). Catalysed by UDP-glucose 4-epimerase: galE1 (MMIN_13280), MMIN_22090.
2. UDP-alpha-D-galactose <=> UDP-alpha-D-galactofuranose (R00505, EC 5.4.99.9). Catalysed by UDP-galactopyranose mutase: glf (MMIN_15630).

[Reaction sequence 6 (genes listed for only part of it)]
1. alpha-D-Glucose => alpha-D-Glucose 6-phosphate. ATP + alpha-D-Glucose <=> ADP + alpha-D-Glucose 6-phosphate (R01786, EC 2.7.1.2). Catalysed by glucokinase: MMIN_23390. Alternatively: Polyphosphate + alpha-D-Glucose <=> Polyphosphate + alpha-D-Glucose 6-phosphate (R02189, EC 2.7.1.63). Catalysed by polyphosphate glucokinase: ppgK (MMIN_01490).
2. alpha-D-Glucose 6-phosphate => D-Glucose 1-phosphate. Reaction R00959. No gene is listed for this step.
3. D-Glucose 1-phosphate => UDP-glucose. UTP + D-Glucose 1-phosphate <=> Diphosphate + UDP-glucose (R00289, EC 2.7.7.9). Catalysed by UTP--glucose-1-phosphate uridylyltransferase: galU (MMIN_25740).

[Further reactions]
  D-Glucose 1-phosphate => ADP-glucose. ATP + D-Glucose 1-phosphate <=> Diphosphate + ADP-glucose (R00948, EC 2.7.7.27). Catalysed by glucose-1-phosphate adenylyltransferase: glgC (MMIN_28180).
  alpha-D-Glucose 6-phosphate <=> D-Fructose 6-phosphate (R13199, EC 5.3.1.9). Catalysed by glucose-6-phosphate isomerase: pgi (MMIN_25190).
  UDP-L-arabinose <=> UDP-L-arabinofuranose (R09009, EC 5.4.99.9). Catalysed by UDP-galactopyranose mutase: glf.

This pathway is Biosynthesis of nucleotide sugars - Mycolicibacter minnesotensis.
KEGG pathway mmin01250
Class: Pathway map

[Modules complete in this genome]
  UDP-Gal biosynthesis, Gal => UDP-Gal (M00554)
  dTDP-L-Rha biosynthesis, Glc-1P => dTDP-L-Rha (M00793)
  UDP-GlcNAc biosynthesis, prokaryotes, Fru-6P => UDP-GlcNAc (M00909)
  UDP-MurNAc biosynthesis, Fru-6P => UDP-MurNAc (M00995)
  UDP-Galf biosynthesis, UDP-Glc => UDP-Galf (M01004)
  GDP-Man biosynthesis, Fru-6P => GDP-Man (M01000)
